2-methylpropene degradation in an organism or community that the file does not name
Subsystem of GCA_900537995.1 (dienerlab/2026_strain_course), a genome-scale metabolic model of an organism or community that the file does not name. It holds 39 reactions and 2 genes.

- CoA + 3-Oxoadipyl-CoA => Acetyl-CoA + Succinyl-CoA in the cytosol. Succinyl-CoA:acetyl-CoA C-acyltransferase (EC 2.3.1.16, 2.3.1.9), encoded by LR027880_1_613.
- 2 Acetyl-CoA <=> CoA + Acetoacetyl-CoA in the cytosol. Acetyl-CoA:acetyl-CoA C-acetyltransferase (EC 2.3.1.16, 2.3.1.9), encoded by LR027880_1_613.
- NAD + (S)-3-Hydroxybutyryl-CoA <=> H+ + NADH + Acetoacetyl-CoA in the cytosol. (S)-3-Hydroxybutanoyl-CoA:NAD+ oxidoreductase (EC 1.1.1.35), encoded by LR027880_1_614.
- Acetyl-CoA + Propionyl-CoA <=> CoA + 2-Methylacetoacetyl-CoA in the cytosol. acetyl-CoA:propanoyl-CoA 2-C-acetyltransferase (EC 2.3.1.16, 2.3.1.9), encoded by LR027880_1_613.
- Acetyl-CoA + Butyryl-CoA <=> CoA + 3-Oxohexanoyl-CoA in the cytosol. butanoyl-CoA:acetyl-CoA C-butanoyltransferase (EC 2.3.1.16, 2.3.1.9), encoded by LR027880_1_613.
- NAD + (S)-Hydroxyhexanoyl-CoA <=> H+ + NADH + 3-Oxohexanoyl-CoA in the cytosol. (S)-Hydroxyhexanoyl-CoA:NAD+ oxidoreductase (EC 1.1.1.35), encoded by LR027880_1_614.
- Acetyl-CoA + Octanoyl-CoA <=> CoA + 3-Oxodecanoyl-CoA in the cytosol. Octanoyl-CoA:acetyl-CoA C-acyltransferase (EC 2.3.1.16, 2.3.1.9), encoded by LR027880_1_613.
- NAD + (S)-Hydroxydecanoyl-CoA <=> H+ + NADH + 3-Oxodecanoyl-CoA in the cytosol. (S)-Hydroxydecanoyl-CoA:NAD+ oxidoreductase (EC 1.1.1.35), encoded by LR027880_1_614.
- Acetyl-CoA + Myristoyl-CoA <=> CoA + 3-Oxopalmitoyl-CoA in the cytosol. myristoyl-CoA:acetylCoA C-myristoyltransferase (EC 2.3.1.16, 2.3.1.9), encoded by LR027880_1_613.
- NAD + (S)-3-Hydroxyhexadecanoyl-CoA <=> H+ + NADH + 3-Oxopalmitoyl-CoA in the cytosol. (S)-3-Hydroxyhexadecanoyl-CoA:NAD+ oxidoreductase (EC 1.1.1.35), encoded by LR027880_1_614.
- Acetyl-CoA + Decanoyl-CoA <=> CoA + 3-Oxododecanoyl-CoA in the cytosol. Decanoyl-CoA:acetyl-CoA C-acyltransferase (EC 2.3.1.16, 2.3.1.9), encoded by LR027880_1_613.
- NAD + (S)-3-Hydroxydodecanoyl-CoA <=> H+ + NADH + 3-Oxododecanoyl-CoA in the cytosol. (S)-3-Hydroxydodecanoyl-CoA:NAD+ oxidoreductase (EC 1.1.1.35), encoded by LR027880_1_614.
- Acetyl-CoA + Hexanoyl-CoA <=> CoA + 3-Oxooctanoyl-CoA in the cytosol. Hexanoyl-CoA:acetyl-CoA C-acyltransferase (EC 2.3.1.16, 2.3.1.9), encoded by LR027880_1_613.
- NAD + (S)-Hydroxyoctanoyl-CoA <=> H+ + NADH + 3-Oxooctanoyl-CoA in the cytosol. (S)-Hydroxyoctanoyl-CoA:NAD+ oxidoreductase (EC 1.1.1.35), encoded by LR027880_1_614.
- CoA + Benzoyl acetyl-CoA <=> H+ + Acetyl-CoA + Benzoyl-CoA in the cytosol. rxn03796 (EC 2.3.1.16, 2.3.1.9), encoded by LR027880_1_613.
- Acetyl-CoA + Acyl-CoA <=> CoA + 3-Oxoacyl-CoA in the cytosol. Acyl-CoA:acetyl-CoA C-acyltransferase (EC 2.3.1.16, 2.3.1.9), encoded by LR027880_1_613.
- NAD + (S)-3-Hydroxyacyl-CoA <=> H+ + NADH + 3-Oxoacyl-CoA in the cytosol. (3S)-3-Hydroxyacyl-CoA:NAD+ oxidoreductase (EC 1.1.1.35), encoded by LR027880_1_614.
- Acetyl-CoA + Lauroyl-CoA <=> CoA + 3-Oxotetradecanoyl-CoA in the cytosol. Lauroyl-CoA:acetyl-CoA C-acyltransferase (EC 2.3.1.16, 2.3.1.9), encoded by LR027880_1_613.
- H+ + NADH + 3-Oxotetradecanoyl-CoA => NAD + (S)-3-Hydroxytetradecanoyl-CoA in the cytosol. (S)-3-Hydroxytetradecanoyl-CoA:NAD+ oxidoreductase (EC 1.1.1.35), encoded by LR027880_1_614.
- Acetyl-CoA + OPC6-CoA <=> CoA + 3-Oxo-OPC8-CoA in the cytosol. rxn07681 (EC 2.3.1.16, 2.3.1.9), encoded by LR027880_1_613.
- NAD + 3-Hydroxy-OPC8-CoA <=> H+ + NADH + 3-Oxo-OPC8-CoA in the cytosol. rxn07680 (EC 1.1.1.35), encoded by LR027880_1_614.
- Acetyl-CoA + OPC4-CoA <=> CoA + 3-Oxo-OPC6-CoA in the cytosol. rxn07685 (EC 2.3.1.16, 2.3.1.9), encoded by LR027880_1_613.
- NAD + 3-Hydroxy-OPC6-CoA <=> H+ + NADH + 3-Oxo-OPC6-CoA in the cytosol. rxn07684 (EC 1.1.1.35), encoded by LR027880_1_614.
- Acetyl-CoA + (+)-7-Isojasmonic acid CoA <=> CoA + 3-Oxo-OPC4-CoA in the cytosol. rxn07689 (EC 2.3.1.16, 2.3.1.9), encoded by LR027880_1_613.
- NAD + 3-Hydroxy-OPC4-CoA <=> H+ + NADH + 3-Oxo-OPC4-CoA in the cytosol. rxn07688 (EC 1.1.1.35), encoded by LR027880_1_614.
- Acetyl-CoA + (4Z,7Z,10Z,13Z,16Z,19Z)-Docosahexaenoyl-CoA <=> CoA + (6Z,9Z,12Z,15Z,18Z,21Z)-3-Oxotetracosahexa-6,9,12,15,18,21-enoyl-CoA in the cytosol. rxn07727 (EC 2.3.1.16, 2.3.1.9), encoded by LR027880_1_613.
- Acetyl-CoA + (4Z,7Z,10Z,13Z,16Z)-Docosapentaenoyl-CoA <=> CoA + (6Z,9Z,12Z,15Z,18Z)-3-Oxotetracosapenta-6,9,12,15,18-enoyl-CoA in the cytosol. rxn07743 (EC 2.3.1.16, 2.3.1.9), encoded by LR027880_1_613.
- CoA + 7-Methyl-3-oxo-6-octenoyl-CoA <=> Acetyl-CoA + 5-Methylhex-4-enoyl-CoA in the cytosol. 7-methyl-3-oxo-6-octenoyl-CoA:acetyl-CoA C-acyltransferase (EC 2.3.1.16, 2.3.1.9), encoded by LR027880_1_613.
- CoA + 5-Methyl-3-oxo-4-hexenoyl-CoA <=> H+ + Acetyl-CoA + Dimethylacryloyl-CoA in the cytosol. 3-methylcrotonyl-CoA:acetyl-CoA C-acyltransferase (EC 2.3.1.16, 2.3.1.9), encoded by LR027880_1_613.
- NAD + 3alpha,7alpha,24-Trihydroxy-5beta-cholestanoyl-CoA <=> H+ + NADH + 3alpha,7alpha-Dihydroxy-5beta-24-oxocholestanoyl-CoA in the cytosol. 3alpha,7alpha,24-trihydroxy-5beta-cholestanoyl-CoA:NAD+ oxidoreductase (EC 1.1.1.35), encoded by LR027880_1_614.
- CoA + 3alpha,7alpha-Dihydroxy-5beta-24-oxocholestanoyl-CoA => Propionyl-CoA + Chenodeoxyglycocholoyl-CoA in the cytosol. acetyl-CoA C-acyltransferase, putative / 3-ketoacyl-CoA thiolase, putative (EC 2.3.1.16, 2.3.1.9), encoded by LR027880_1_613.
- NAD + 3alpha,7alpha,12alpha,24-Tetrahydroxy-5beta-cholestanoyl-CoA <=> H+ + NADH + 3alpha,7alpha,12alpha-Trihydroxy-5beta-24-oxocholestanoyl-CoA in the cytosol. 3alpha,7alpha,12alpha,24-tetrahydroxy-5beta-cholestanoyl-CoA:NAD+ oxidoreductase (EC 1.1.1.35), encoded by LR027880_1_614.
- NAD + (24R,25R)-3alpha,7alpha,12alpha,24-Tetrahydroxy-5beta-cholestan-26- oyl-CoA <=> H+ + NADH + 3alpha,7alpha,12alpha-Trihydroxy-5beta-24-oxocholestanoyl-CoA in the cytosol. 3alpha,7alpha,12alpha,24-tetrahydroxy-5beta-cholestanoyl-CoA:NAD+ oxidoreductase (EC 1.1.1.35), encoded by LR027880_1_614.
- NAD + (Hydroxymethylphenyl)succinyl-CoA <=> H+ + NADH + Benzoylsuccinyl-CoA in the cytosol. (3S)-3-Hydroxyacyl-CoA:NAD+ oxidoreductase (EC 1.1.1.35), encoded by LR027880_1_614.
- H+ + NADH + 3-Oxoadipyl-CoA => NAD + (3S)-3-Hydroxyadipyl-CoA in the cytosol. (S)-3-hydroxyacyl-CoA:NAD+ oxidoreductase (EC 1.1.1.35), encoded by LR027880_1_614.
- NAD + 3-Hydroxy-5-methylhex-4-enoyl-CoA <=> H+ + NADH + 5-Methyl-3-oxo-4-hexenoyl-CoA in the cytosol. 3-hydroxy-5-methylhex-4-enoyl-CoA:NAD+ oxidoreductase (EC 1.1.1.35), encoded by LR027880_1_614.
- NAD + (S)-3-Hydroxyoctadecanoyl-CoA => H+ + NADH + 3-Oxostearoyl-CoA in the cytosol. 3-hydroxyacyl-CoA dehydrogenase (3-oxooctadecanoyl-CoA) (EC 1.1.1.35), encoded by LR027880_1_614.
- CoA + 3-Oxostearoyl-CoA => H+ + Acetyl-CoA + Palmitoyl-CoA in the cytosol. 3-ketoacyl-CoA thiolase (EC 2.3.1.16, 2.3.1.9), encoded by LR027880_1_613.
- NAD + (2R)-3-hydroxy-2-methylpropanoate <=> H+ + NADH + (2S)-2-methyl-3-oxopropanoate in the cytosol. 3-Hydroxy-2-methylpropanoate:NAD+ oxidoreductase (EC 1.1.1.35), encoded by LR027880_1_614.

Genes: LR027880_1_613, LR027880_1_614